AGORA2 Enterococcus faecium E1573: Pyruvate metabolism
Organism: Enterococcus faecium E1573
18 reactions and 20 genes.

1. acetaldehyde dehydrogenase (acetylating) (ACALD), EC 1.2.1.10
   Acetaldehyde + CoA + NAD+ <=> Acetyl-CoA + H+ + NADH  (cytosol)
   Genes: OI5_RS13155
   MetaNetX MNXR353

2. Acetyl-CoA:carbon-dioxide ligase (ADP-forming) (ACCOACL), EC 6.4.1.2
   Acetyl-CoA + Carboxybiotin-carboxyl-carrier protein => Holocarboxylase (biotin covalent bound to Lys residue of apoC) + Malonyl-CoA  (cytosol)
   Genes: OI5_RS17595 and OI5_RS17590
   MetaNetX MNXR48676

3. Pyruvate-flavodoxin oxidoreductase (EC 1.2.7.-) (POR4), EC 1.2.7.1
   Acetyl-CoA + CO2 + Reduced ferredoxin <=> CoA + Oxidized ferredoxin + H+ + Pyruvate  (cytosol)
   Genes: OI5_RS07560
   MetaNetX MNXR84837

4. D-Lactate Dehydrogenase (LDH_D), EC 1.1.1.28
   D-lactate + NAD+ <=> H+ + NADH + Pyruvate  (cytosol)
   Genes: OI5_RS15200
   Rhea 16372; KEGG R00704; MetaNetX MNXR101037

5. pyruvate formate lyase (PFL), EC 2.3.1.54
   CoA + Pyruvate => Acetyl-CoA + Formate  (cytosol)
   Genes: OI5_RS15045 or OI5_RS15050
   MetaNetX MNXR4175

6. phosphotransacetylase (PTAr), EC 2.3.1.8
   Acetyl-CoA + phosphate <=> Acetyl phosphate + CoA  (cytosol)
   Genes: OI5_RS09605
   MetaNetX MNXR4502

7. acetate kinase (ACKr), EC 2.7.2.1
   Acetate + ATP <=> Acetyl phosphate + ADP  (cytosol)
   Genes: OI5_RS10815
   MetaNetX MNXR390

8. pyruvate oxidase (PYROX), EC 1.2.3.3
   H+ + O2 + phosphate + Pyruvate => Acetyl phosphate + CO2 + Hydrogen peroxide  (cytosol)
   Genes: OI5_RS12265
   MetaNetX MNXR4372

9. alcohol dehydrogenase (glycerol) (ALCD19), EC 1.1.1.1
   D-Glyceraldehyde + H+ + NADH <=> Glycerol + NAD+  (cytosol)
   Genes: OI5_RS13155 or OI5_RS10000
   MetaNetX MNXR68334

10. Dihydroxyacetone phosphotransferase (DHAPT), EC 2.7.1.121
   glycerone + Phosphoenolpyruvate => Dihydroxyacetone phosphate + Pyruvate  (cytosol)
   Genes: OI5_RS13840 or OI5_RS13840 or (OI5_RS18660 or OI5_RS13850) or OI5_RS13845
   MetaNetX MNXR1539

11. Methylglyoxal Synthase (MGSA), EC 4.2.3.3
   Dihydroxyacetone phosphate => methylglyoxal + phosphate  (cytosol)
   Genes: OI5_RS19430
   Rhea 17940; KEGG R01016; MetaNetX MNXR101551

12. Lactoylglutathione Lyase (LGTHL), EC 4.4.1.5
   Reduced glutathione + methylglyoxal => (R)-S-lactoylglutathionate(1-)  (cytosol)
   Genes: OI5_RS09220
   Rhea 19072; KEGG R02530; MetaNetX MNXR100355

13. Hydroxyacylglutathione Hydrolase (GLYOX), EC 3.1.2.6
   H2O + (R)-S-lactoylglutathionate(1-) => Reduced glutathione + H+ + D-lactate  (cytosol)
   Genes: OI5_RS15545
   Rhea 25248; KEGG R01736; MetaNetX MNXR100353

14. D-Lactate dehydrogenase irreversible (D_LACD), EC 1.1.2.4, 1.1.2.5
   2 Ferricytochrome c + D-lactate => 2 Ferrocytochrome C + 2 H+ + Pyruvate  (cytosol)
   Genes: OI5_RS15200
   MetaNetX MNXR68632

15. D-lactate dehydrogenase (LDH_D2), EC 1.1.2.4
   D-lactate + Ubiquinone-8 => Pyruvate + Ubiquinol-8  (cytosol)
   Genes: OI5_RS15200
   MetaNetX MNXR69308

16. L-Lactate dehydrogenase, irreversible (L_LACD)
   2 Ferricytochrome c + L-lactate => 2 Ferrocytochrome C + 2 H+ + Pyruvate  (cytosol)
   Genes: OI5_RS11385 or OI5_RS16175

17. L-Lactate dehydrogenase (ubiquinone) (L_LACD2), EC 1.1.2.3
   L-lactate + Ubiquinone-8 => Pyruvate + Ubiquinol-8  (cytosol)
   Genes: OI5_RS11385 or OI5_RS16175
   MetaNetX MNXR55668

18. L-Lactate dehydrogenase (menaquinone) (L_LACD3), EC 1.1.2.3
   L-lactate + Menaquinone 8 => Menaquinol 8 + Pyruvate  (cytosol)
   Genes: OI5_RS11385 or OI5_RS16175
   MetaNetX MNXR69304

Genes: OI5_RS13155, OI5_RS17595, OI5_RS17590, OI5_RS10815, OI5_RS10000, OI5_RS13840, OI5_RS18660, OI5_RS13850, OI5_RS13845, OI5_RS15200, OI5_RS15545, OI5_RS09220, OI5_RS11385, OI5_RS16175, OI5_RS19430, OI5_RS15045, OI5_RS15050, OI5_RS07560, OI5_RS09605, OI5_RS12265